Cardiolipin Biosynthesis CL(i-14:0/a-15:0/i-12:0/a-21:0) (SMP0061268, PW062219)

Organism: Homo sapiens
Category: Disease

Description:
Cardiolipin (CL) is an important component of the inner mitochondrial membrane where it constitutes about 20% of the total lipid composition. It is essential for the optimal function of numerous enzymes that are involved in mitochondrial energy metabolism. (Wikipedia) Cardiolipin biosynthesis occurs mainly in the mitochondria, but there also exists an alternative synthesis route for CDP-diacylglycerol that takes place in the endoplasmic reticulum. This second route may supplement this pathway. All membrane-localized enzymes are coloured dark green in the image. First, dihydroxyacetone phosphate (or glycerone phosphate) from glycolysis is used by the cytosolic enzyme glycerol-3-phosphate dehydrogenase [NAD(+)] to synthesize sn-glycerol 3-phosphate. Second, the mitochondrial outer membrane enzyme glycerol-3-phosphate acyltransferase esterifies an acyl-group to the sn-1 position of sn-glycerol 3-phosphate to form 1-acyl-sn-glycerol 3-phosphate (lysophosphatidic acid or LPA). Third, the enzyme 1-acyl-sn-glycerol-3-phosphate acyltransferase converts LPA into phosphatidic acid (PA or 1,2-diacyl-sn-glycerol 3-phosphate) by esterifying an acyl-group to the sn-2 position of the glycerol backbone. PA is then transferred to the inner mitochondrial membrane to continue cardiolipin synthesis. Fourth, magnesium-dependent phosphatidate cytidylyltransferase catalyzes the conversion of PA into CDP-diacylglycerol. Fifth, CDP-diacylglycerol--glycerol-3-phosphate 3-phosphatidyltransferase synthesizes phosphatidylglycerophosphate (PGP). Sixth, phosphatidylglycerophosphatase and protein-tyrosine phosphatase dephosphorylates PGP to form phosphatidylglycerol (PG). Last, cardiolipin synthase catalyzes the synthesis of cardiolipin by transferring a phosphatidyl group from a second CDP-diacylglycerol to PG. It requires a divalent metal cation cofactor. Newly synthesized cardiolipins undergo remodeling, a process carried out by the enzyme tafazzin. A mutated tafazzin gene disrupts this post-synthetic remodeling and causes Barth syndrome (BTHS), an X-linked human disease (PMID: 16973164). BTHS patients seem to lack acyl specificity and consequently, many potential cardiolipin species can exist (PMID: 16226238).

Reactions:
1. NADH + Dihydroxyacetone phosphate + Hydrogen Ion => NAD + Glycerol 3-phosphate; enzyme: Glycerol-3-phosphate dehydrogenase [NAD(+)], cytoplasmic (GPD1)
2. Isotetradecanoyl-CoA + Glycerol 3-phosphate => Coenzyme A + LPA(i-14:0/0:0); enzyme: Glycerol-3-phosphate acyltransferase 1, mitochondrial (GPAM)
3. LPA(i-14:0/0:0) + Anteisopentadecanoyl-CoA => Coenzyme A + PA(i-14:0/a-15:0); enzyme: 1-acyl-sn-glycerol-3-phosphate acyltransferase epsilon (AGPAT5)
4. Cytidine triphosphate + PA(i-14:0/a-15:0) => CDP-DG(i-14:0/a-15:0) + Pyrophosphate; enzyme: Phosphatidate cytidylyltransferase 2 (CDS2); EC 2.7.7.41
5. CDP-DG(i-14:0/a-15:0) + Glycerol 3-phosphate => Cytidine monophosphate + PGP(i-14:0/a-15:0); enzyme: CDP-diacylglycerol--glycerol-3-phosphate 3-phosphatidyltransferase, mitochondrial (PGS1); EC 2.7.8.5
6. Water + PGP(i-14:0/a-15:0) => PG(i-14:0/a-15:0) + Phosphate; enzyme: Phosphatidylglycerophosphatase and protein-tyrosine phosphatase 1 (PTPMT1)
7. PG(i-14:0/a-15:0) + CDP-DG(i-12:0/a-21:0) => Cytidine monophosphate + CL(i-14:0/a-15:0/i-12:0/a-21:0); enzyme: Cardiolipin synthase (CRLS1)

Linked pathways:
Glycolysis via Dihydroxyacetone phosphate

Proteins:
Phosphatidate cytidylyltransferase 2 (CDS2, O95674); Cardiolipin synthase (CRLS1, Q9UJA2); CDP-diacylglycerol--glycerol-3-phosphate 3-phosphatidyltransferase, mitochondrial (PGS1, Q32NB8); Glycerol-3-phosphate acyltransferase 1, mitochondrial (GPAM, Q9HCL2); Glycerol-3-phosphate dehydrogenase [NAD(+)], cytoplasmic (GPD1, P21695); Phosphatidylglycerophosphatase and protein-tyrosine phosphatase 1 (PTPMT1, Q8WUK0); 1-acyl-sn-glycerol-3-phosphate acyltransferase epsilon (AGPAT5, Q9NUQ2)

Metabolites:
Anteisopentadecanoyl-CoA; CDP-DG(i-12:0/a-21:0); CDP-DG(i-14:0/a-15:0); CL(i-14:0/a-15:0/i-12:0/a-21:0); Coenzyme A; Cytidine monophosphate; Cytidine triphosphate; Dihydroxyacetone phosphate; Glycerol 3-phosphate; Hydrogen Ion; Isotetradecanoyl-CoA; LPA(i-14:0/0:0); NAD; NADH; PA(i-14:0/a-15:0); PG(i-14:0/a-15:0); PGP(i-14:0/a-15:0); Phosphate; Pyrophosphate; Water

References:
PMID 16678169, PMID 21173190, PMID 22409430, PMID 18238778, PMID 16460752, PMID 24549054, PMID 7772607, PMID 14702039, PMID 17974005